Aliivibrio_sp_A10_bc56_testmultiplegenomes (TheMEMOLab/SalmonMicrobialGenomeAtlas_SMGA): Glutamate metabolism
Organism: an organism or community that the file does not name
10 reactions and 14 genes.

1. glutamate racemase, EC 5.1.1.3
   D-Glutamate <=> L-glutamate  (cytosol)
   Genes: Aliivibrio_sp._A10_bc56__testmultiplegenomes.RAST.CDS.930

2. L-Alanine Transaminase, EC 2.6.1.2
   2-Oxoglutarate + L-alanine <=> L-glutamate + Pyruvate  (cytosol)
   Genes: Aliivibrio_sp._A10_bc56__testmultiplegenomes.RAST.CDS.165

3. Glutamine Synthetase, EC 6.3.1.2
   ATP + L-glutamate + Ammonium => ADP + L-glutamine + H+ + phosphate  (cytosol)
   Genes: Aliivibrio_sp._A10_bc56__testmultiplegenomes.RAST.CDS.1162

4. glutaminase, EC 1.4.1.13, 1.4.7.1, 3.5.1.2
   L-glutamine + H2O => L-glutamate + Ammonium  (cytosol)
   Genes: Aliivibrio_sp._A10_bc56__testmultiplegenomes.RAST.CDS.632 or Aliivibrio_sp._A10_bc56__testmultiplegenomes.RAST.CDS.1536 or Aliivibrio_sp._A10_bc56__testmultiplegenomes.RAST.CDS.1535

5. Glutamate Decarboxylase, EC 4.1.1.15
   L-glutamate + H+ => 4-Aminobutanoate + CO2  (cytosol)
   Genes: Aliivibrio_sp._A10_bc56__testmultiplegenomes.RAST.CDS.2158 or Aliivibrio_sp._A10_bc56__testmultiplegenomes.RAST.CDS.1978

6. glutamate dehydrogenase (NAD), EC 1.4.1.2, 1.4.1.3, 1.4.1.4
   L-glutamate + H2O + NAD+ => 2-Oxoglutarate + H+ + NADH + Ammonium  (cytosol)
   Genes: Aliivibrio_sp._A10_bc56__testmultiplegenomes.RAST.CDS.2421

7. glutamate dehydrogenase (NADP), EC 1.4.1.13, 1.4.1.3, 1.4.1.4
   L-glutamate + H2O + NADP+ <=> 2-Oxoglutarate + H+ + NADPH + Ammonium  (cytosol)
   Genes: (Aliivibrio_sp._A10_bc56__testmultiplegenomes.RAST.CDS.24 or Aliivibrio_sp._A10_bc56__testmultiplegenomes.RAST.CDS.593 or Aliivibrio_sp._A10_bc56__testmultiplegenomes.RAST.CDS.2251) or Aliivibrio_sp._A10_bc56__testmultiplegenomes.RAST.CDS.594

8. L-Glutamate:NADP+ oxidoreductase (transaminating)
   2 L-glutamate + NADP+ <=> 2-Oxoglutarate + L-glutamine + H+ + NADPH  (cytosol)
   Genes: Aliivibrio_sp._A10_bc56__testmultiplegenomes.RAST.CDS.594 and (Aliivibrio_sp._A10_bc56__testmultiplegenomes.RAST.CDS.2251 or Aliivibrio_sp._A10_bc56__testmultiplegenomes.RAST.CDS.593 or Aliivibrio_sp._A10_bc56__testmultiplegenomes.RAST.CDS.24)

9. (S)-1-pyrroline-5-carboxylate:NADP+ oxidoreductase
   1-Pyrroline-5-carboxylate + 2 H2O + NADP+ <=> L-glutamate + H+ + NADPH  (cytosol)
   Genes: Aliivibrio_sp._A10_bc56__testmultiplegenomes.RAST.CDS.2978

10. 1-pyrroline-5-carboxylate dehydrogenase, EC 1.2.1.88, 1.5.1.12
   L-Glutamate 5-semialdehyde + H2O + NAD+ => L-glutamate + 2 H+ + NADH  (cytosol)
   Genes: Aliivibrio_sp._A10_bc56__testmultiplegenomes.RAST.CDS.2978

Genes: Aliivibrio_sp._A10_bc56__testmultiplegenomes.RAST.CDS.165, Aliivibrio_sp._A10_bc56__testmultiplegenomes.RAST.CDS.1162, Aliivibrio_sp._A10_bc56__testmultiplegenomes.RAST.CDS.2158, Aliivibrio_sp._A10_bc56__testmultiplegenomes.RAST.CDS.1978, Aliivibrio_sp._A10_bc56__testmultiplegenomes.RAST.CDS.2421, Aliivibrio_sp._A10_bc56__testmultiplegenomes.RAST.CDS.24, Aliivibrio_sp._A10_bc56__testmultiplegenomes.RAST.CDS.593, Aliivibrio_sp._A10_bc56__testmultiplegenomes.RAST.CDS.2251, Aliivibrio_sp._A10_bc56__testmultiplegenomes.RAST.CDS.594, Aliivibrio_sp._A10_bc56__testmultiplegenomes.RAST.CDS.632, Aliivibrio_sp._A10_bc56__testmultiplegenomes.RAST.CDS.1536, Aliivibrio_sp._A10_bc56__testmultiplegenomes.RAST.CDS.1535, Aliivibrio_sp._A10_bc56__testmultiplegenomes.RAST.CDS.930, Aliivibrio_sp._A10_bc56__testmultiplegenomes.RAST.CDS.2978